SRR9206395.asm1 (Gibbons-Lab/2021_microbiome_course_data): Alternate Carbon and Nitrogen source, Amines and Polyamines Metabolism
Organism: an organism or community that the file does not name
6 reactions and 1 gene.
The model file names no subsystems; reactions are grouped by the subsystem or pathway that their identifiers have in BiGG, VMH, KEGG or MetaCyc, so a group may be only a fragment of its pathway.

- Betaine aldehyde + H2O + NADP+ => Glycine betaine + 2 H+ + NADPH in the cytosol. Betaine-aldehyde dehydrogenase (EC 1.2.1.8), no gene assigned. Rhea 30067, 30068; KEGG R02566; MetaNetX MNXR96238.
- Choline sulfate + H2O => Choline + H+ + Sulfate in the cytosol. CHOLINE-SULFATASE-RXN (EC 3.1.6.6), encoded by k141_49_26. Rhea 20820, 20821; KEGG R01028; MetaNetX MNXR96704.
- L-Carnitine + NAD+ => 3 dehydrocarnitine + H+ + NADH in the cytosol. Carnitine 3 dehydrogenase, no gene assigned.
- 3 dehydrocarnitine + Succinyl-CoA => 3 dehydrocarnitine coenzyme A + Succinate in the cytosol. 3 oxoacid CoA transferase  Succinyl CoA dehydrocarnitine, no gene assigned.
- CoA + 3 dehydrocarnitine coenzyme A <=> Acetyl-CoA + Glycine betaine coenzyme A in the cytosol. Glycine betaine CoA C acetyltransferase, no gene assigned.
- Glycine betaine coenzyme A + H2O => CoA + Glycine betaine + H+ in the cytosol. Glycine betaine CoA thioesterase, no gene assigned.